H. lacustris strain nies (asaldivar93/haematococcus_lacustris): G_Glyoxylate metabolism
Organism: an organism or community that the file does not name
4 reactions and 3 genes.

1. Glycerate dehydrogenase (HPYRRx), EC 1.1.1.26, 1.1.1.29, 1.1.1.81
   H+ + Hydroxypyruvate + NADH -> (R)-Glycerate + NAD+  (cytoplasm)
   Genes: GFH06127.1

2. Isocitrate lyase (ICL), EC 4.1.3.1
   Isocitrate -> Glyoxylate + Succinate  (mitochondrion)
   Genes: GFH08225.1
   Rhea 13245; MetaNetX MNXR100789

3. Oxalate decarboxylase (OXADCm), EC 4.1.1.2
   H+ + Oxalate -> CO2 + Formate  (mitochondrion)
   Rhea 16509; MetaNetX MNXR102233

4. Ribulose-bisphosphate carboxylase (RBCh), EC 1.13.11, 4.1.1.39
   O2 + D-Ribulose 1,5-bisphosphate -> 2-Phosphoglycolate + 3-Phospho-D-glycerate + 2 H+  (chloroplast)
   Genes: GFH18086.1
   Rhea 36631; MetaNetX MNXR103428

Genes: GFH06127.1, GFH08225.1, GFH18086.1